Biotin metabolism in an organism or community that the file does not name
Subsystem of 1496.3137.PATRIC.KEGGprot.bhi (csbl/cdifficile_diet_interactions), a genome-scale metabolic model of an organism or community that the file does not name. It holds 3 reactions and 4 genes.
The model file names no subsystems; reactions are grouped by the subsystem or pathway that their identifiers have in BiGG, VMH, KEGG or MetaCyc, so a group may be only a fragment of its pathway.
Identifiers like cdf:CD630_35580 are KEGG genes, often of other species, which seem to stand in for this genome's matching genes.

- BIOT + ATP → Biotinyl-5-AMP + PPi in the cytosol. Biotin:CoA ligase (AMP-forming) (EC 6.2.1.11, 6.3.4.10, 6.3.4.11), encoded by cdf:CD630_35580 or hwc:Hqrw_3305 or wci:WS105_0555.
- Apo-[carboxylase] + Biotinyl-5-AMP ⇌ AMP + 2 H+ + Holo-[carboxylase] in the cytosol. Biotinyl-5'-AMP:apo-[carboxylase] ligase (AMP-forming) (EC 6.3.4.10, 6.3.4.11, 6.3.4.15), encoded by cdf:CD630_35580 or hwc:Hqrw_3305 or wci:WS105_0555.
- 7-8-Diaminononanoate + ATP + CO2 → Dethiobiotin + ADP + Phosphate + 3 H+ in the cytosol. 7,8-Diaminononanoate:carbon-dioxide cyclo-ligase (EC 6.3.3.3), encoded by sgl:SG1466.